OcolligataOC4 (maureencarey/paradigm): Nucleotide Salvage Pathway
Organism: an organism or community that the file does not name
37 reactions and 14 genes.
The model file names no subsystems; reactions are grouped by the subsystem or pathway that their identifiers have in BiGG, VMH, KEGG or MetaCyc, so a group may be only a fragment of its pathway.

1. Adenosine kinase, EC 2.7.1.74, 2.7.1.20
   Adenosine + ATP → ADP + AMP + H+  (cytoplasm)
   Genes: M896_060650-t26_1-p1

2. Ribonucleoside-diphosphate reductase (ADP) (glutaredoxin)
   ADP + Glutaredoxin (reduced) → DADP + Glutaredoxin (oxidized) + H2O  (cytoplasm)
   Genes: M896_021740-t26_1-p1 or M896_052020-t26_1-p1

3. Nucleoside-diphosphate kinase (ATP:dADP), EC 2.7.4.6
   ATP + DADP → ADP + DATP  (cytoplasm)
   Genes: M896_070590-t26_1-p1

4. Ribonucleoside-diphosphate reductase (GDP) (glutaredoxin)
   GDP + Glutaredoxin (reduced) → DGDP + Glutaredoxin (oxidized) + H2O  (cytoplasm)
   Genes: M896_021740-t26_1-p1 or M896_052020-t26_1-p1

5. Nucleoside-diphosphate kinase (ATP:dGDP), EC 2.7.4.6
   ATP + DGDP → ADP + DGTP  (cytoplasm)
   Genes: M896_070590-t26_1-p1

6. Nucleoside triphosphate tripolyhydrolase, EC 3.1.5.1
   DGTP + H2O → Deoxyguanosine + Inorganic triphosphate  (cytoplasm)

7. Purine-nucleoside phosphorylase (Deoxyguanosine), EC 2.4.2.4, 2.4.2.1
   Deoxyguanosine + Phosphate ⇌ 2-Deoxy-D-ribose 1-phosphate + Guanine  (cytoplasm)

8. Ribonucleoside-diphosphate reductase (UDP) (glutaredoxin)
   Glutaredoxin (reduced) + UDP → DUDP + Glutaredoxin (oxidized) + H2O  (cytoplasm)
   Genes: M896_021740-t26_1-p1 or M896_052020-t26_1-p1

9. Nucleoside-diphosphate kinase (ATP:dUDP), EC 2.7.4.6
   ATP + DUDP → ADP + DUTP  (cytoplasm)
   Genes: M896_070590-t26_1-p1

10. DUTP diphosphatase, EC 3.6.1.9, 3.6.1.-, 3.6.1.23
   DUTP + H2O → DUMP + H+ + Diphosphate  (cytoplasm)
   Genes: M896_060460-t26_1-p1

11. Uridylate kinase (dUMP), EC 2.7.4.13, 2.7.4.4, 2.7.4.9
   ATP + DUMP → ADP + DUDP  (cytoplasm)
   Genes: M896_030450-t26_1-p1

12. Thymidylate synthase, EC 2.1.1.45
   DUMP + 5,10-Methylenetetrahydrofolate → 7,8-Dihydrofolate + DTMP  (cytoplasm)
   Genes: M896_130020-t26_1-p1

13. DTMP kinase, EC 2.7.4.13, 2.7.4.9, 2.7.4.12
   ATP + DTMP → ADP + DTDP  (cytoplasm)
   Genes: M896_041680-t26_1-p1

14. Nucleoside-diphosphate kinase (ATP:dTDP), EC 2.7.4.6
   ATP + DTDP → ADP + DTTP  (cytoplasm)
   Genes: M896_070590-t26_1-p1

15. Deoxyadenylate kinase, EC 2.7.4.11, 2.7.4.13, 2.7.4.3
   ATP + DAMP → ADP + DADP  (cytoplasm)
   Genes: M896_050870-t26_1-p1 or M896_060650-t26_1-p1

16. UMP kinase, EC 2.7.4.14, 2.7.4.4, 2.7.4.22
   ATP + UMP → ADP + UDP  (cytoplasm)
   Genes: M896_030450-t26_1-p1

17. Adentylate kinase (GTP), EC 2.7.4.10, 2.7.4.4
   AMP + GTP → ADP + GDP  (cytoplasm)
   Genes: M896_060650-t26_1-p1

18. Ap4A synthetase, EC 2.7.7
   2 ATP + H+ → P1,P4-Bis(5'-adenosyl) tetraphosphate + Diphosphate  (cytoplasm)
   Genes: M896_041040-t26_1-p1

19. Cytosine deaminase, EC 3.5.4.1
   Cytosine + H2O + H+ → Ammonium + Uracil  (cytoplasm)
   Genes: M896_110420-t26_1-p1

20. Deoxyguanylate kinase (dGMP:ATP), EC 2.7.4.13, 2.7.4.12, 2.7.4.8
   ATP + DGMP → ADP + DGDP  (cytoplasm)
   Genes: M896_011150-t26_1-p1

21. Nucleoside-diphosphate kinase (ATP:GDP), EC 2.7.4.6
   ATP + GDP → ADP + GTP  (cytoplasm)
   Genes: M896_070590-t26_1-p1

22. Nucleoside-diphosphate kinase (ATP:UDP), EC 2.7.4.6
   ATP + UDP → ADP + UTP  (cytoplasm)
   Genes: M896_070590-t26_1-p1

23. Ribonucleoside-diphosphate reductase (GDP), EC 1.17.4.1
   GDP + Reduced thioredoxin → DGDP + H2O + Oxidized thioredoxin  (cytoplasm)
   Genes: (M896_050840-t26_1-p1 and M896_060720-t26_1-p1) or M896_050840-t26_1-p1

24. Adenylate kinase, EC 2.7.4.3
   AMP + ATP → 2 ADP  (cytoplasm)
   Genes: M896_050870-t26_1-p1 or M896_060650-t26_1-p1

25. Adentylate kinase (ITP)
   AMP + ITP → ADP + IDP  (cytoplasm)
   Genes: M896_060650-t26_1-p1

26. Cytidylate kinase (CMP), EC 2.7.4.14, 2.7.4.25
   ATP + CMP → ADP + CDP  (cytoplasm)
   Genes: M896_030450-t26_1-p1

27. Nucleoside-diphosphate kinase (ATP:CDP), EC 2.7.4.6
   ATP + CDP → ADP + CTP  (cytoplasm)
   Genes: M896_070590-t26_1-p1

28. Ribonucleoside-diphosphate reductase (CDP), EC 1.17.4.1
   CDP + Reduced thioredoxin → DCDP + H2O + Oxidized thioredoxin  (cytoplasm)
   Genes: (M896_050840-t26_1-p1 and M896_060720-t26_1-p1) or M896_050840-t26_1-p1

29. Nucleoside-diphosphate kinase (ATP:dCDP), EC 2.7.4.6
   ATP + DCDP → ADP + DCTP  (cytoplasm)
   Genes: M896_070590-t26_1-p1

30. Ribonucleoside-diphosphate reductase (CDP) (glutaredoxin)
   CDP + Glutaredoxin (reduced) → DCDP + Glutaredoxin (oxidized) + H2O  (cytoplasm)
   Genes: M896_021740-t26_1-p1 or M896_052020-t26_1-p1

31. Cytidylate kinase (dCMP), EC 2.7.4.14, 2.7.4.13, 2.7.4.25
   ATP + DCMP → ADP + DCDP  (cytoplasm)
   Genes: M896_030450-t26_1-p1

32. Ribonucleoside-diphosphate reductase (ADP), EC 1.17.4.1
   ADP + Reduced thioredoxin → DADP + H2O + Oxidized thioredoxin  (cytoplasm)
   Genes: (M896_050840-t26_1-p1 and M896_060720-t26_1-p1) or M896_050840-t26_1-p1

33. Ribonucleoside-diphosphate reductase (UDP), EC 1.17.4.1
   Reduced thioredoxin + UDP → DUDP + H2O + Oxidized thioredoxin  (cytoplasm)
   Genes: (M896_050840-t26_1-p1 and M896_060720-t26_1-p1) or M896_050840-t26_1-p1

34. Nucleoside diphosphatase  GDP, EC 3.6.1.6, 3.6.1.42, 3.6.1.5
   GDP + H2O → GMP + H+ + Phosphate  (cytoplasm)

35. Guanylate kinase (GMP:ATP), EC 2.7.4.8
   ATP + GMP → ADP + GDP  (cytoplasm)
   Genes: M896_011150-t26_1-p1

36. Xanthine dehydrogenase, EC 1.17.1.4
   H2O + NAD+ + Xanthine → H+ + NADH + Urate  (cytoplasm)

37. ADPribose diphosphatase, EC 3.6.1.13
   ADPribose + H2O → AMP + 2 H+ + Alpha-D-Ribose 5-phosphate  (cytoplasm)